Limosilactobacillus reuteri KUB-AC5 GSMM (r-kasidit/synbio-tutorial): One carbon pool by folate
Organism: Limosilactobacillus reuteri
6 reactions and 10 genes.

1. methylenetetrahydrofolate dehydrogenase (NADP), EC 1.5.1.5
   5,10-Methylenetetrahydrofolate + Nicotinamide adenine dinucleotide phosphate ⇌ 5,10-Methenyltetrahydrofolate + Nicotinamide adenine dinucleotide phosphate - reduced  (cytosol)
   Genes: AC5u0009GL000036
   Rhea 22812, 22813; KEGG R01220; MetaNetX MNXR101749

2. methenyltetrahydrofolate cyclohydrolase, EC 3.5.4.9
   H2O + 5,10-Methenyltetrahydrofolate ⇌ 10-Formyltetrahydrofolate + H+  (cytosol)
   Genes: AC5u0009GL000036
   Rhea 23700, 23701; KEGG R01655; MetaNetX MNXR101748

3. Methionyl-tRNA formyltransferase, EC 2.1.2.9
   10-Formyltetrahydrofolate + L-Methionyl-tRNA (Met) → N-Formylmethionyl-tRNA + H+ + 5,6,7,8-Tetrahydrofolate  (cytosol)
   Genes: AC5u0009GL000024

4. formate-tetrahydrofolate ligase, EC 6.3.4.3
   ATP + Formate + 5,6,7,8-Tetrahydrofolate → 10-Formyltetrahydrofolate + ADP + Phosphate  (cytosol)
   Genes: AC5u0009GL000908

5. Tetrahydrofolate:L-glutamate gamma-ligase (ADP-forming), EC 6.3.2.17
   ATP + L-Glutamate + 5,6,7,8-Tetrahydrofolate ⇌ ADP + H+ + Phosphate + Tetrahydrofolyl-[Glu](2)  (cytosol)
   Genes: AC5u0009GL000849 or AC5u0009GL001065 or AC5u0009GL001066 or AC5u0009GL000674 or AC5u0009GL002122
   MetaNetX MNXR104808

6. 5-formyltetrahydrofolate cyclo-ligase, EC 6.3.3.2
   5-Formyltetrahydrofolate + ATP → ADP + 5,10-Methenyltetrahydrofolate + Phosphate  (cytosol)
   Genes: AC5u0009GL000018 or AC5u0009GL000065